Glutamate metabolism in an organism or community that the file does not name
Subsystem of iGbb08 (igorshribeiro/dissertacao-ufma), a genome-scale metabolic model of an organism or community that the file does not name. It holds 5 reactions and 7 genes.
The model file names no subsystems; reactions are grouped by the subsystem or pathway that their identifiers have in BiGG, VMH, KEGG or MetaCyc, so a group may be only a fragment of its pathway.

1. Glutamine synthetase, EC 6.3.1.2
   ATP + L-Glutamate + Ammonium => ADP + L-Glutamine + H+ + Phosphate  (cytosol)
   Genes: MBL1208317_1 or MBL1210970_1

2. Glutamate synthase  NADH2, EC 1.4.1.14
   2-Oxoglutarate + L-Glutamine + H+ + NADH => 2 L-Glutamate + NAD+  (cytosol)
   Genes: MBL1209644_1 and MBL1210595_1

3. Glutamate dehydrogenase  NAD, EC 1.4.1.4
   L-Glutamate + H2O + NAD+ => 2-Oxoglutarate + H+ + NADH + Ammonium  (cytosol)
   Genes: MBL1209060_1

4. Glutamate dehydrogenase (NADP), EC 1.4.1.4
   L-Glutamate + H2O + NADP+ <=> 2-Oxoglutarate + H+ + NADPH + Ammonium  (cytosol)
   Genes: MBL1208936_1

5. Glutamate synthase (NADPH), EC 1.4.1.13
   2-Oxoglutarate + L-Glutamine + H+ + NADPH => 2 L-Glutamate + NADP+  (cytosol)
   Genes: MBL1210449_1 or MBL1210595_1

Genes: MBL1208317_1, MBL1210970_1, MBL1209060_1, MBL1208936_1, MBL1209644_1, MBL1210595_1, MBL1210449_1